A KEGG organism pathway
Organism: Alteromonas mediterranea UM4b (Prokaryotes > Bacteria > other Gammaproteobacteria > Alteromonas)
Derived from the reference map by orthology, which does not show that the pathway is active here.

[Interactions and regulation (reference wiring, genes placed by orthology)]
* I636_06940 [glrK] activates I636_06950 [glrR] by phosphorylation.
* I636_12300 [crp]/I636_16525 [crp] induces expression of I636_17985 [zur].

[Genes]
* I636_17930: RNA-binding protein Hfq [K03666]
* I636_07435: anthranilate synthase component I [K01657; EC 4.1.3.27]
* I636_07430: glutamine amido-transferase [K01658; EC 4.1.3.27]
* I636_04720: rhamnosyltransferase [K12990; EC 2.4.1.-]
* I636_06890: phospho-2-dehydro-3-deoxyheptonate aldolase [K01626; EC 2.5.1.54]
* I636_07285: phospho-2-dehydro-3-deoxyheptonate aldolase [K01626; EC 2.5.1.54]
* I636_06940: two-component system sensor kinase [K07711; EC 2.7.13.3]
* I636_06950: two-component system response regulator [K07715]
* I636_06265: transcriptional activator [K02403]
* I636_06260: transcriptional activator [K02402]
* I636_17605: glutamate decarboxylase [K01580; EC 4.1.1.15]
* I636_15300: signal peptide prediction [K02055]
* I636_04035: extracellular ligand-binding receptor [K01999]
* I636_03610: long-chain-fatty-acid--CoA ligase [K01897; EC 6.2.1.3]
* I636_11520: AMP-binding protein [K01897; EC 6.2.1.3]
* I636_12325: acyl-CoA synthase [K01897; EC 6.2.1.3]
* I636_12585: acyl-CoA synthetase [K01897; EC 6.2.1.3]
* I636_12300: cyclic nucleotide-binding protein [K10914]
* I636_16525: cAMP-binding protein - catabolite protein activator and regulatory subunit of cAMP-dependent protein kinase [K10914]
* I636_17985: ferric uptake regulator family protein [K09823]
* I636_00905: GTP cyclohydrolase II [K01497; EC 3.5.4.25]
* I636_12970: Riboflavin biosynthesis protein RibD [K11752; EC 3.5.4.26, 1.1.1.193]
* I636_04090: NodT family RND efflux system outer membrane lipoprotein [K18139]
* I636_06060: RND efflux system outer membrane lipoprotein [K18139]
* I636_19615: inner membrane protein [K03217]
* I636_17180: cold-active serine alkaline protease [K14645; EC 3.4.21.-]
* I636_04005: bifunctional preprotein translocase subunit SecD/SecF [K12257]
* I636_17760: preprotein translocase subunit SecE [K03073]
* I636_09535: protein-export membrane protein secG [K03075]
* secY (I636_17115): preprotein translocase subunit SecY [K03076]
* yajC (I636_13465): preprotein translocase subunit YajC [K03210]
* I636_14475: preprotein translocase subunit SecA [K03070; EC 7.4.2.8]
* I636_17560: signal recognition particle GTPase [K03110]
* I636_02470: preprotein translocase subunit SecB [K03071]
* I636_06795: signal recognition particle protein [K03106; EC 3.6.5.4]

The pathway described above: Quorum sensing - Alteromonas mediterranea UM4b
KEGG pathway amad02024
Class: Cellular Processes > Cellular community - prokaryotes
